Pathway: Biosynthesis of cofactors - Athene cunicularia (burrowing owl)
KEGG pathway acun01240
Organism: Athene cunicularia (burrowing owl) (Eukaryotes > Animals > Birds > Strigiformes)
Projected from a reference pathway through KEGG orthologs, so not all of it need apply to this organism.
Only part of this genome's gene assignments is listed here.
Class: Pathway map

Ubiquinone biosynthesis, eukaryotes, 4-hydroxybenzoate + polyprenyl-PP => ubiquinone (module M00128, complete in this genome)
1. 4-Hydroxybenzoate + all-trans-Polyprenyl diphosphate => 4-Hydroxy-3-polyprenylbenzoate. all-trans-Polyprenyl diphosphate + 4-Hydroxybenzoate <=> 4-Hydroxy-3-polyprenylbenzoate + Diphosphate (R05000, EC 2.5.1.39). Catalysed by 4-hydroxybenzoate polyprenyltransferase: COQ2 (113479477).
2. 4-Hydroxy-3-polyprenylbenzoate => 3,4-Dihydroxy-5-polyprenylbenzoate. 4-Hydroxy-3-polyprenylbenzoate + 2 Reduced [2Fe-2S] ferredoxin + Oxygen + 2 H+ <=> 3,4-Dihydroxy-5-polyprenylbenzoate + 2 Oxidized [2Fe-2S] ferredoxin + H2O (R08770, EC 1.14.15.45). Catalysed by 4-hydroxy-3-polyprenylbenzoate 5-hydroxylase / 2-methoxy-6-polyprenylphenol 4-hydroxylase: COQ6 (113480568).
3. 3,4-Dihydroxy-5-polyprenylbenzoate => 3-Methoxy-4-hydroxy-5-polyprenylbenzoate. 3,4-Dihydroxy-5-polyprenylbenzoate + S-Adenosyl-L-methionine <=> 3-Methoxy-4-hydroxy-5-polyprenylbenzoate + S-Adenosyl-L-homocysteine (R08771, EC 2.1.1.114). Catalysed by polyprenyldihydroxybenzoate methyltransferase / 3-demethylubiquinol 3-O-methyltransferase: COQ3 (113478599).
4. 3-Methoxy-4-hydroxy-5-polyprenylbenzoate => 2-Polyprenyl-6-methoxyphenol. 3-Methoxy-4-hydroxy-5-polyprenylbenzoate <=> 2-Polyprenyl-6-methoxyphenol + CO2 (R08772, EC 4.1.1.130). Catalysed by 4-hydroxy-3-methoxy-5-polyprenylbenzoate decarboxylase: COQ4 (113486610).
5. 2-Polyprenyl-6-methoxyphenol => 2-Methoxy-6-all-trans-polyprenyl-1,4-benzoquinol. 2-Polyprenyl-6-methoxyphenol + 2 Reduced [2Fe-2S] ferredoxin + Oxygen + 2 H+ <=> 2-Methoxy-6-all-trans-polyprenyl-1,4-benzoquinol + 2 Oxidized [2Fe-2S] ferredoxin + H2O (R13426, EC 1.14.15.46). Catalysed by 4-hydroxy-3-polyprenylbenzoate 5-hydroxylase / 2-methoxy-6-polyprenylphenol 4-hydroxylase: COQ6.
6. 2-Methoxy-6-all-trans-polyprenyl-1,4-benzoquinol => 5-Methoxy-2-methyl-3-(all-trans-polyprenyl)benzene-1,4-diol. S-Adenosyl-L-methionine + 2-Methoxy-6-all-trans-polyprenyl-1,4-benzoquinol <=> S-Adenosyl-L-homocysteine + 5-Methoxy-2-methyl-3-(all-trans-polyprenyl)benzene-1,4-diol (R09737, EC 2.1.1.201). Catalysed by 2-methoxy-6-polyprenyl-1,4-benzoquinol methylase: COQ5 (113486065).
7. 5-Methoxy-2-methyl-3-(all-trans-polyprenyl)benzene-1,4-diol => 2-Polyprenyl-3-methyl-6-methoxy-1,4-benzoquinone. Reaction R13456.
8. 2-Polyprenyl-3-methyl-6-methoxy-1,4-benzoquinone => 2-Polyprenyl-3-methyl-5-hydroxy-6-methoxy-1,4-benzoquinone. 2-Polyprenyl-3-methyl-6-methoxy-1,4-benzoquinone + NADH + Oxygen <=> 2-Polyprenyl-3-methyl-5-hydroxy-6-methoxy-1,4-benzoquinone + NAD+ + H2O (R13408, EC 1.14.13.253). Catalysed by 3-demethoxyubiquinone 3-hydroxylase (NADH): COQ7 (113485848).
9. 2-Polyprenyl-3-methyl-5-hydroxy-6-methoxy-1,4-benzoquinone => Ubiquinone. 2-Polyprenyl-3-methyl-5-hydroxy-6-methoxy-1,4-benzoquinone + S-Adenosyl-L-methionine <=> Ubiquinone + S-Adenosyl-L-homocysteine (R08781, EC 2.1.1.64). Catalysed by polyprenyldihydroxybenzoate methyltransferase / 3-demethylubiquinol 3-O-methyltransferase: COQ3.

Ascorbate biosynthesis, animals, glucose-1P => ascorbate (module M00129, complete in this genome)
1. D-Glucose 1-phosphate => UDP-glucose. UTP + D-Glucose 1-phosphate <=> Diphosphate + UDP-glucose (R00289, EC 2.7.7.9). Catalysed by UTP--glucose-1-phosphate uridylyltransferase: UGP2 (113477730).
2. UDP-glucose => UDP-glucuronate. UDP-glucose + H2O + 2 NAD+ <=> UDP-glucuronate + 2 NADH + 2 H+ (R00286, EC 1.1.1.22). Catalysed by UDPglucose 6-dehydrogenase: UGDH (113479351).
3. UDP-glucuronate => beta-D-Glucuronoside. UDP-glucuronate + ROH <=> UDP + beta-D-Glucuronoside (R01383, EC 2.4.1.17). Catalysed by glucuronosyltransferase: 113479846, 113482056.
4. beta-D-Glucuronoside => D-Glucuronate. H2O + beta-D-Glucuronoside <=> D-Glucuronate + Alcohol (R01478, EC 3.2.1.31). Catalysed by beta-glucuronidase: GUSB (113487085).
5. D-Glucuronate => L-Gulonate. L-Gulonate + NADP+ <=> D-Glucuronate + NADPH + H+ (R01481, EC 1.1.1.2). Catalysed by alcohol dehydrogenase (NADP+): AKR1A1 (113482955).
6. L-Gulonate => L-Gulono-1,4-lactone. L-Gulono-1,4-lactone + H2O <=> L-Gulonate (R02933, EC 3.1.1.17). Catalysed by gluconolactonase: 113478664, 113481550.
7. L-Gulono-1,4-lactone => Ascorbate. L-Gulono-1,4-lactone + Oxygen <=> L-xylo-Hexulonolactone + Hydrogen peroxide (R03184, EC 1.1.3.8). Catalysed by L-gulonolactone oxidase: 113478833. Then: Ascorbate <=> L-xylo-Hexulonolactone (R00647). Non-enzymatic. Alternatively: L-Gulono-1,4-lactone + Oxygen <=> Ascorbate + Hydrogen peroxide (R10053, EC 1.1.3.8). Catalysed by L-gulonolactone oxidase: 113478833.

Adenine ribonucleotide biosynthesis, IMP => ADP,ATP (module M00049, complete in this genome)
1. IMP => N6-(1,2-Dicarboxyethyl)-AMP. GTP + IMP + L-Aspartate <=> GDP + Orthophosphate + N6-(1,2-Dicarboxyethyl)-AMP (R01135, EC 6.3.4.4). Catalysed by adenylosuccinate synthase: ADSS2 (113478524), ADSS1 (113480433).
2. N6-(1,2-Dicarboxyethyl)-AMP => AMP. N6-(1,2-Dicarboxyethyl)-AMP <=> Fumarate + AMP (R01083, EC 4.3.2.2). Catalysed by adenylosuccinate lyase: ADSL (113475873).
3. AMP => ADP. ATP + AMP <=> 2 ADP (R00127, EC 2.7.4.3). Catalysed by adenylate kinase: AK7 (113480371), AK5 (113483110), AK1 (113486387), AK8 (113486660), AK2 (113488239); adenylate kinase: AK6 (113490315); adenylate/nucleoside-diphosphate kinase: AK9 (113477777). Alternatively: Nucleoside triphosphate + AMP <=> NDP + ADP (R00333, EC 2.7.4.10). Catalysed by nucleoside-triphosphate--adenylate kinase: AK3 (113490367).
4. ADP => ATP. ATP + NDP <=> ADP + Nucleoside triphosphate (R00331, EC 2.7.4.6). Catalysed by nucleoside-diphosphate kinase: NME7 (113478063), NME3 (113485532), 113486689, 113486690, 113491274; adenylate/nucleoside-diphosphate kinase: AK9.

Pyrimidine ribonucleotide biosynthesis, UMP => UDP/UTP,CDP/CTP (module M00052, complete in this genome)
1. UMP <=> UDP. ATP + UMP <=> ADP + UDP (R00158, EC 2.7.4.14). Catalysed by UMP-CMP kinase: CMPK1 (113482819); UMP-CMP kinase 2, mitochondrial: CMPK2 (113478960).
2. UDP <=> UTP. ATP + UDP <=> ADP + UTP (R00156, EC 2.7.4.6). Catalysed by nucleoside-diphosphate kinase: NME7, NME3, 113486689, 113486690, 113491274; adenylate/nucleoside-diphosphate kinase: AK9.
3. UTP => CTP. ATP + UTP + Ammonia <=> ADP + Orthophosphate + CTP (R00571, EC 6.3.4.2). Catalysed by CTP synthase: CTPS2 (113479536), CTPS1 (113488277). Alternatively: ATP + UTP + L-Glutamine + H2O <=> ADP + Orthophosphate + CTP + L-Glutamate (R00573, EC 6.3.4.2). Catalysed by CTP synthase: CTPS2, CTPS1.
4. CTP <=> CDP. ATP + CDP <=> ADP + CTP (R00570, EC 2.7.4.6). Catalysed by nucleoside-diphosphate kinase: NME7, NME3, 113486689, 113486690, 113491274; adenylate/nucleoside-diphosphate kinase: AK9.

C1-unit interconversion, eukaryotes (module M00141, complete in this genome)
1. Tetrahydrofolate => 5,10-Methylenetetrahydrofolate. 5,10-Methylenetetrahydrofolate + Glycine + H2O <=> Tetrahydrofolate + L-Serine (R00945, EC 2.1.2.1). Catalysed by glycine hydroxymethyltransferase: SHMT1 (113485552), 113490521.
2. 5,10-Methylenetetrahydrofolate <=> 5,10-Methenyltetrahydrofolate. 5,10-Methylenetetrahydrofolate + NADP+ <=> 5,10-Methenyltetrahydrofolate + NADPH (R01220, EC 1.5.1.5). Catalysed by methylenetetrahydrofolate dehydrogenase (NADP+) / methenyltetrahydrofolate cyclohydrolase / formyltetrahydrofolate synthetase: MTHFD1 (113480420). Alternatively: 5,10-Methylenetetrahydrofolate + NAD+ <=> 5,10-Methenyltetrahydrofolate + NADH (R01218, EC 1.5.1.15). Catalysed by methylenetetrahydrofolate dehydrogenase(NAD+) / 5,10-methenyltetrahydrofolate cyclohydrolase: 113479567, MTHFD2 (113488027).
3. 5,10-Methenyltetrahydrofolate <=> 10-Formyltetrahydrofolate. 5,10-Methenyltetrahydrofolate + H2O <=> 10-Formyltetrahydrofolate + H+ (R01655, EC 3.5.4.9). Catalysed by methylenetetrahydrofolate dehydrogenase (NADP+) / methenyltetrahydrofolate cyclohydrolase / formyltetrahydrofolate synthetase: MTHFD1; methylenetetrahydrofolate dehydrogenase(NAD+) / 5,10-methenyltetrahydrofolate cyclohydrolase: 113479567, MTHFD2.
4. 10-Formyltetrahydrofolate => Tetrahydrofolate. Tetrahydrofolate + Formate + ATP <=> ADP + Orthophosphate + 10-Formyltetrahydrofolate (R00943, EC 6.3.4.3). Catalysed by methylenetetrahydrofolate dehydrogenase (NADP+) / methenyltetrahydrofolate cyclohydrolase / formyltetrahydrofolate synthetase: MTHFD1; monofunctional C1-tetrahydrofolate synthase, mitochondrial: MTHFD1L (113478659).

Molybdenum cofactor biosynthesis, GTP => molybdenum cofactor (module M00880, complete in this genome)
1. GTP => (8S)-3',8-Cyclo-7,8-dihydroguanosine 5'-triphosphate. GTP + S-Adenosyl-L-methionine + Reduced acceptor <=> (8S)-3',8-Cyclo-7,8-dihydroguanosine 5'-triphosphate + 5'-Deoxyadenosine + L-Methionine + Acceptor (R09394, EC 4.1.99.22). Catalysed by GTP 3',8-cyclase / cyclic pyranopterin monophosphate synthase: MOCS1 (113478490).
2. (8S)-3',8-Cyclo-7,8-dihydroguanosine 5'-triphosphate => Precursor Z. (8S)-3',8-Cyclo-7,8-dihydroguanosine 5'-triphosphate + H2O <=> Precursor Z + Diphosphate (R11372, EC 4.6.1.17). Catalysed by GTP 3',8-cyclase / cyclic pyranopterin monophosphate synthase: MOCS1.
3. Precursor Z => Molybdopterin. Precursor Z + 2 Thiocarboxy-[sulfur-carrier protein] <=> Molybdopterin + 2 Sulfur-carrier protein (R09395, EC 2.8.1.12). Catalysed by molybdopterin synthase catalytic subunit: 113489541.
4. Molybdopterin => Adenylated molybdopterin. ATP + Molybdopterin <=> Diphosphate + Adenylated molybdopterin (R09726, EC 2.7.7.75). Catalysed by gephyrin: GPHN (113480645).
5. Adenylated molybdopterin => Molybdoenzyme molybdenum cofactor. Adenylated molybdopterin + Molybdate <=> Molybdoenzyme molybdenum cofactor + AMP + H2O (R09735, EC 2.10.1.1). Catalysed by gephyrin: GPHN.

Glutathione biosynthesis, glutamate => glutathione (module M00118, complete in this genome)
1. L-Glutamate => gamma-L-Glutamyl-L-cysteine. ATP + L-Glutamate + L-Cysteine <=> ADP + Orthophosphate + gamma-L-Glutamyl-L-cysteine (R00894, EC 6.3.2.2). Catalysed by glutamate---cysteine ligase catalytic subunit: GCLC (113478403); glutamate---cysteine ligase regulatory subunit: GCLM (113482865).
2. gamma-L-Glutamyl-L-cysteine => Glutathione. ATP + gamma-L-Glutamyl-L-cysteine + Glycine <=> ADP + Orthophosphate + Glutathione (R00497, EC 6.3.2.3). Catalysed by glutathione synthase: GSS (113487567).

Heme biosynthesis, plants and bacteria, glutamate => heme (module M00121, partly present)
1. L-Glutamate => L-Glutamyl-tRNA(Glu). tRNA(Glu) + L-Glutamate + ATP <=> L-Glutamyl-tRNA(Glu) + Diphosphate + AMP (R05578, EC 6.1.1.17). Catalysed by glutamyl-tRNA synthetase: EARS2 (113485919); bifunctional glutamyl/prolyl-tRNA synthetase: EPRS1 (113478949).
2. L-Glutamyl-tRNA(Glu) => (S)-4-Amino-5-oxopentanoate. Reaction R04109.
3. (S)-4-Amino-5-oxopentanoate => 5-Aminolevulinate. Reaction R02272.
4. 5-Aminolevulinate => Porphobilinogen. 2 5-Aminolevulinate <=> Porphobilinogen + 2 H2O (R00036, EC 4.2.1.24). Catalysed by porphobilinogen synthase: ALAD (113486625).
5. Porphobilinogen => Hydroxymethylbilane. 4 Porphobilinogen + H2O <=> Hydroxymethylbilane + 4 Ammonia (R00084, EC 2.5.1.61). Catalysed by hydroxymethylbilane synthase: HMBS (113488603).
6. Hydroxymethylbilane => Uroporphyrinogen III. Hydroxymethylbilane <=> Uroporphyrinogen III + H2O (R03165, EC 4.2.1.75). Catalysed by uroporphyrinogen-III synthase: UROS (113481772).
7. Uroporphyrinogen III => Coproporphyrinogen III. Uroporphyrinogen III <=> Coproporphyrinogen III + 4 CO2 (R03197, EC 4.1.1.37). Catalysed by uroporphyrinogen decarboxylase: UROD (113482935).
8. Coproporphyrinogen III => Protoporphyrinogen IX. Coproporphyrinogen III + Oxygen <=> Protoporphyrinogen IX + 2 CO2 + 2 H2O (R03220, EC 1.3.3.3). Catalysed by coproporphyrinogen III oxidase: CPOX (113479190).
9. Protoporphyrinogen IX => Protoporphyrin. Reaction R03222 or R09489 or R12605.
10. Protoporphyrin => Heme. Protoporphyrin + Fe2+ <=> Heme + 2 H+ (R00310, EC 4.98.1.1). Catalysed by protoporphyrin/coproporphyrin ferrochelatase: FECH (113489842).

NAD biosynthesis, tryptophan => quinolinate => NAD (module M00912, partly present)
1. L-Tryptophan => L-Formylkynurenine. L-Tryptophan + Oxygen <=> L-Formylkynurenine (R00678, EC 1.13.11.11, 1.13.11.52). Catalysed by tryptophan 2,3-dioxygenase: TDO2 (113479728); indoleamine 2,3-dioxygenase: IDO2 (113488059).
2. L-Formylkynurenine => L-Kynurenine. Reaction R01959.
3. L-Kynurenine => 3-Hydroxy-L-kynurenine. L-Kynurenine + Oxygen + NADPH + H+ <=> 3-Hydroxy-L-kynurenine + NADP+ + H2O (R01960, EC 1.14.13.9). Catalysed by kynurenine 3-monooxygenase: KMO (113482260).
4. 3-Hydroxy-L-kynurenine => 3-Hydroxyanthranilate. 3-Hydroxy-L-kynurenine + H2O <=> 3-Hydroxyanthranilate + L-Alanine (R02668, EC 3.7.1.3). Catalysed by kynureninase: KYNU (113482243).
5. 3-Hydroxyanthranilate => 2-Amino-3-carboxymuconate semialdehyde. 3-Hydroxyanthranilate + Oxygen <=> 2-Amino-3-carboxymuconate semialdehyde (R02665, EC 1.13.11.6). Catalysed by 3-hydroxyanthranilate 3,4-dioxygenase: HAAO (113478340).
6. 2-Amino-3-carboxymuconate semialdehyde => Quinolinate. Quinolinate + H2O <=> 2-Amino-3-carboxymuconate semialdehyde (R04293). Non-enzymatic.
7. Quinolinate => Nicotinate D-ribonucleotide. Reaction R03348.
8. Nicotinate D-ribonucleotide => Deamino-NAD+. ATP + Nicotinate D-ribonucleotide <=> Diphosphate + Deamino-NAD+ (R03005, EC 2.7.7.1, 2.7.7.18). Catalysed by nicotinamide mononucleotide adenylyltransferase: NMNAT2 (113483058), NMNAT3 (113483338), NMNAT1 (113487907).
9. Deamino-NAD+ => NAD+. ATP + Deamino-NAD+ + L-Glutamine + H2O <=> AMP + Diphosphate + NAD+ + L-Glutamate (R00257, EC 6.3.5.1). Catalysed by NAD+ synthase (glutamine-hydrolysing): NADSYN1 (113481247).

Lipoic acid biosynthesis, plants and bacteria, octanoyl-ACP => dihydrolipoyl-E2/H (module M00881, partly present)
1. Octanoyl-[acp] => [Lipoyl-carrier protein E2]-N6-octanoyl-L-lysine. Octanoyl-[acp] + Lipoyl-carrier protein E2 <=> [Lipoyl-carrier protein E2]-N6-octanoyl-L-lysine + Acyl-carrier protein (R12427, EC 2.3.1.181). Catalysed by lipoyltransferase 1: LIPT1 (113476890).
2. [Lipoyl-carrier protein E2]-N6-octanoyl-L-lysine => Enzyme N6-(dihydrolipoyl)lysine. [Lipoyl-carrier protein E2]-N6-octanoyl-L-lysine + [Fe-S] cluster scaffold protein carrying a [4Fe-4S]2+ cluster + 2 S-Adenosyl-L-methionine + 2 Reduced [2Fe-2S] ferredoxin + 8 H+ <=> Enzyme N6-(dihydrolipoyl)lysine + [Fe-S] cluster scaffold protein + 2 Hydrogen sulfide + 4 Fe2+ + 2 L-Methionine + 2 5'-Deoxyadenosine + 2 Oxidized [2Fe-2S] ferredoxin (R12423, EC 2.8.1.8). Catalysed by lipoyl synthase: LIAS (113479353).
3. From the substrate of step 1: Octanoyl-[acp] => [Glycine cleavage system H]-N6-octanoyl-L-lysine. Reaction R12428.
4. [Glycine cleavage system H]-N6-octanoyl-L-lysine => Dihydrolipoylprotein. [Glycine cleavage system H]-N6-octanoyl-L-lysine + [Fe-S] cluster scaffold protein carrying a [4Fe-4S]2+ cluster + 2 S-Adenosyl-L-methionine + 2 Reduced [2Fe-2S] ferredoxin + 8 H+ <=> Dihydrolipoylprotein + [Fe-S] cluster scaffold protein + 2 Hydrogen sulfide + 4 Fe2+ + 2 L-Methionine + 2 5'-Deoxyadenosine + 2 Oxidized [2Fe-2S] ferredoxin (R12424, EC 2.8.1.8). Catalysed by lipoyl synthase: LIAS.

Further reactions
  Malonyl-[acp] methyl ester => 3-Ketoglutaryl-[acp] methyl ester. Malonyl-[acp] methyl ester + Malonyl-[acyl-carrier protein] <=> 3-Ketoglutaryl-[acp] methyl ester + CO2 + Acyl-carrier protein (R10115, EC 2.3.1.179). Catalysed by 3-oxoacyl-[acyl-carrier-protein] synthase II: OXSM (113476393).
  Glutaryl-[acp] methyl ester => 3-Ketopimeloyl-[acp] methyl ester. Glutaryl-[acp] methyl ester + Malonyl-[acyl-carrier protein] <=> 3-Ketopimeloyl-[acp] methyl ester + CO2 + Acyl-carrier protein (R10119, EC 2.3.1.179). Catalysed by 3-oxoacyl-[acyl-carrier-protein] synthase II: OXSM.
  Riboflavin => FMN. ATP + Riboflavin <=> ADP + FMN (R00549, EC 2.7.1.26). Catalysed by riboflavin kinase: RFK (113489963).
  FMN => FAD. ATP + FMN <=> Diphosphate + FAD (R00161, EC 2.7.7.2). Catalysed by FAD synthetase: FLAD1 (113488758).
  5-Methoxy-2-methyl-3-(all-trans-polyprenyl)benzene-1,4-diol => 3-Demethylubiquinol. 5-Methoxy-2-methyl-3-(all-trans-polyprenyl)benzene-1,4-diol + Reduced acceptor + Oxygen <=> 3-Demethylubiquinol + Acceptor + H2O (R12067, EC 1.14.99.60). Catalysed by 3-demethoxyubiquinol 3-hydroxylase: COQ7.
  Coproporphyrin III => Fe-coproporphyrin III. Fe-coproporphyrin III + 2 H+ <=> Coproporphyrin III + Fe2+ (R11329, EC 4.99.1.9). Catalysed by protoporphyrin/coproporphyrin ferrochelatase: FECH.
  D-Fructose 6-phosphate => D-Mannose 6-phosphate. D-Mannose 6-phosphate <=> D-Fructose 6-phosphate (R00772, EC 5.3.1.8). Catalysed by mannose-6-phosphate isomerase: MPI (113483856).
  D-Mannose 6-phosphate <=> D-Mannose 1-phosphate (R01818, EC 5.4.2.8). Catalysed by phosphomannomutase: PMM2 (113485686), PMM1 (113489702).
  D-Mannose 1-phosphate => GDP-mannose. GTP + D-Mannose 1-phosphate <=> Diphosphate + GDP-mannose (R00885, EC 2.7.7.13). Catalysed by mannose-1-phosphate guanylyltransferase: GMPPA (113482417), GMPPB (113484780).
  Glycine => 5-Aminolevulinate. Succinyl-CoA + Glycine <=> 5-Aminolevulinate + CoA + CO2 (R00830, EC 2.3.1.37). Catalysed by 5-aminolevulinate synthase: ALAS1 (113484906).
  Dihydrofolate <=> Tetrahydrofolate. Tetrahydrofolate + NAD+ <=> Dihydrofolate + NADH + H+ (R00936, EC 1.5.1.3). Catalysed by dihydrofolate reductase: DHFR (113490312).
  Dihydrofolate <=> Tetrahydrofolate. Tetrahydrofolate + NADP+ <=> Dihydrofolate + NADPH + H+ (R00939, EC 1.5.1.3). Catalysed by dihydrofolate reductase: DHFR.
  2-Oxo-3-hydroxy-4-phosphobutanoate <=> O-Phospho-4-hydroxy-L-threonine. O-Phospho-4-hydroxy-L-threonine + 2-Oxoglutarate <=> 2-Oxo-3-hydroxy-4-phosphobutanoate + L-Glutamate (R05085, EC 2.6.1.52). Catalysed by phosphoserine aminotransferase: PSAT1 (113490170).
  Pyridoxine phosphate => Pyridoxal phosphate. Pyridoxine phosphate + Oxygen <=> Hydrogen peroxide + Pyridoxal phosphate (R00278, EC 1.4.3.5). Catalysed by pyridoxamine 5'-phosphate oxidase: PNPO (113489090).
  (R)-4'-Phosphopantothenoyl-L-cysteine => Pantetheine 4'-phosphate. (R)-4'-Phosphopantothenoyl-L-cysteine <=> Pantetheine 4'-phosphate + CO2 (R03269, EC 4.1.1.36). Catalysed by phosphopantothenoylcysteine decarboxylase: PPCDC (113484159).
  Thiamin monophosphate => Thiamine. Thiamin monophosphate + H2O <=> Thiamine + Orthophosphate (R02135, EC 3.1.3.1). Catalysed by alkaline phosphatase: ALPI (113483248), ALPL (113487828).
  Thiamine => Thiamin diphosphate. ATP + Thiamine <=> AMP + Thiamin diphosphate (R00619, EC 2.7.6.2). Catalysed by thiamine pyrophosphokinase: TPK1 (113477499).
  (S)-Dihydroorotate => Orotate. (S)-Dihydroorotate + Quinone <=> Orotate + Hydroquinone (R01868, EC 1.3.5.2). Catalysed by dihydroorotate dehydrogenase: DHODH (113484634).
  Orotate + 5-Phospho-alpha-D-ribose 1-diphosphate => Orotidine 5'-phosphate. Orotidine 5'-phosphate + Diphosphate <=> Orotate + 5-Phospho-alpha-D-ribose 1-diphosphate (R01870, EC 2.4.2.10). Catalysed by uridine monophosphate synthetase: UMPS (113482383).
  Orotidine 5'-phosphate => UMP. Orotidine 5'-phosphate <=> UMP + CO2 (R00965, EC 4.1.1.23). Catalysed by uridine monophosphate synthetase: UMPS.
  L-Valine <=> 3-Methyl-2-oxobutanoic acid. L-Valine + 2-Oxoglutarate <=> 3-Methyl-2-oxobutanoic acid + L-Glutamate (R01214, EC 2.6.1.42). Catalysed by branched-chain amino acid aminotransferase: BCAT1 (113488900).
  Pantothenate => D-4'-Phosphopantothenate. ATP + Pantothenate <=> ADP + D-4'-Phosphopantothenate (R03018, EC 2.7.1.33). Catalysed by type II pantothenate kinase: PANK2 (113479083), PANK1 (113481389), PANK3 (113485192).
  3-Aminopropanal => beta-Alanine. 3-Aminopropanal + NAD+ + H2O <=> beta-Alanine + NADH + H+ (R00904, EC 1.2.1.3). Catalysed by aldehyde dehydrogenase (NAD+): ALDH2 (113486000), ALDH3A2 (113487211).
  Dihydrolipoylprotein => Enzyme N6-(dihydrolipoyl)lysine. Dihydrolipoylprotein + Lipoyl-carrier protein E2 <=> Glycine cleavage system H + Enzyme N6-(dihydrolipoyl)lysine (R12432, EC 2.3.1.204). Catalysed by lipoyltransferase 1: LIPT1.
  7,8-Dihydroneopterin 3'-triphosphate => 7,8-Dihydroneopterin. 7,8-Dihydroneopterin 3'-triphosphate + 3 H2O <=> 7,8-Dihydroneopterin + 3 Orthophosphate (R04620, EC 3.1.3.1). Catalysed by alkaline phosphatase: ALPI, ALPL.
  Vitamin K1 epoxide => Phylloquinone. Phylloquinone + Oxidized dithiothreitol + H2O <=> Vitamin K1 epoxide + Dithiothreitol (R03511, EC 1.17.4.4). Catalysed by vitamin-K-epoxide reductase (warfarin-sensitive): VKORC1L1 (113487087).
  Heme => Heme O. Heme + H2O + trans,trans-Farnesyl diphosphate <=> Heme O + Diphosphate (R07411, EC 2.5.1.141). Catalysed by heme o synthase: 113486753.
  Heme O => Heme A. Heme O + H2O + 2 Acceptor <=> Heme A + 2 Reduced acceptor (R07412, EC 1.17.99.9). Catalysed by heme a synthase: COX15 (113481479).
  GTP => 7,8-Dihydroneopterin 3'-triphosphate. GTP + H2O <=> 7,8-Dihydroneopterin 3'-triphosphate + Formate (R00424, EC 3.5.4.16). Catalysed by GTP cyclohydrolase IA: GCH1 (113480403).
  7,8-Dihydroneopterin 3'-triphosphate => 6-Pyruvoyltetrahydropterin. 7,8-Dihydroneopterin 3'-triphosphate <=> 6-Pyruvoyltetrahydropterin + Triphosphate (R04286, EC 4.2.3.12). Catalysed by 6-pyruvoyltetrahydropterin/6-carboxytetrahydropterin synthase: PTS (113488453).
  6-Pyruvoyltetrahydropterin => Tetrahydrobiopterin. Tetrahydrobiopterin + 2 NADP+ <=> 6-Pyruvoyltetrahydropterin + 2 NADPH + 2 H+ (R08208, EC 1.1.1.153). Catalysed by sepiapterin reductase: SPR (113479139).
  2,3-Epoxymenaquinone => Menaquinone. 2,3-Epoxymenaquinone + Dithiothreitol <=> Menaquinone + Oxidized dithiothreitol + H2O (R09992, EC 1.17.4.4). Catalysed by vitamin-K-epoxide reductase (warfarin-sensitive): VKORC1L1.
  NAD+ => NADP+. ATP + NAD+ <=> ADP + NADP+ (R00104, EC 2.7.1.23). Catalysed by NAD+ kinase: NADK (113487867), NADK2 (113489832).
  Dihydrofolate <=> Folate. Dihydrofolate + NAD+ <=> Folate + NADH + H+ (R02235, EC 1.5.1.3). Catalysed by dihydrofolate reductase: DHFR.
  Folate => Tetrahydrofolate. Tetrahydrofolate + 2 NAD+ <=> Folate + 2 NADH + 2 H+ (R00937, EC 1.5.1.3). Catalysed by dihydrofolate reductase: DHFR.
  Folate => Tetrahydrofolate. Tetrahydrofolate + 2 NADP+ <=> Folate + 2 NADPH + 2 H+ (R00940, EC 1.5.1.3). Catalysed by dihydrofolate reductase: DHFR.
  Dihydrofolate <=> Folate. Dihydrofolate + NADP+ <=> Folate + NADPH + H+ (R02236, EC 1.5.1.3). Catalysed by dihydrofolate reductase: DHFR.
  Enzyme N6-(dihydrolipoyl)lysine <=> Enzyme N6-(lipoyl)lysine. Enzyme N6-(dihydrolipoyl)lysine + NAD+ <=> Enzyme N6-(lipoyl)lysine + NADH + H+ (R07618, EC 1.8.1.4). Catalysed by dihydrolipoyl dehydrogenase: DLD (113491435).
  beta-Carotene => Retinal. beta-Carotene + Oxygen <=> 2 Retinal (R00032, EC 1.13.11.63). Catalysed by beta-carotene 15,15'-dioxygenase: BCO1 (113484299).
  Pyridoxal <=> Pyridoxal phosphate. Pyridoxal phosphate + H2O <=> Pyridoxal + Orthophosphate (R00173, EC 3.1.3.74). Catalysed by pyridoxal phosphatase: PDXP (113487950); pyridoxal phosphate phosphatase PHOSPHO2: PHOSPHO2 (113481988).
  Pyridoxal <=> Pyridoxal phosphate. ATP + Pyridoxal <=> ADP + Pyridoxal phosphate (R00174, EC 2.7.1.35). Catalysed by pyridoxine kinase: PDXK (113478880).
  L-Methionine => S-Adenosyl-L-methionine. Orthophosphate + Diphosphate + S-Adenosyl-L-methionine <=> ATP + L-Methionine + H2O (R00177, EC 2.5.1.6). Catalysed by S-adenosylmethionine synthetase: MAT1A (113483352), MAT2B (113485155), 113490744.
  Pyridoxine <=> Pyridoxine phosphate. ATP + Pyridoxine <=> ADP + Pyridoxine phosphate (R01909, EC 2.7.1.35). Catalysed by pyridoxine kinase: PDXK.
  Pyridoxine <=> Pyridoxine phosphate. Pyridoxine + Orthophosphate <=> Pyridoxine phosphate + H2O (R01911, EC 3.1.3.74). Catalysed by pyridoxal phosphatase: PDXP; pyridoxal phosphate phosphatase PHOSPHO2: PHOSPHO2.
  Retinol <=> Retinal. Retinol + NAD+ <=> Retinal + NADH + H+ (R02124, EC 1.1.1.105). Catalysed by all-trans-retinol dehydrogenase (NAD+): 113476203.
  3-(4-Hydroxyphenyl)pyruvate => Homogentisate. 3-(4-Hydroxyphenyl)pyruvate + Oxygen <=> Homogentisate + CO2 (R02521, EC 1.13.11.27). Catalysed by 4-hydroxyphenylpyruvate dioxygenase: HPD (113485969).
  L-Cysteine => [Enzyme]-S-sulfanylcysteine. [Enzyme]-cysteine + L-Cysteine <=> [Enzyme]-S-sulfanylcysteine + L-Alanine (R07460, EC 2.8.1.7). Catalysed by cysteine desulfurase: NFS1 (113490669).
  Retinol <=> Retinal. Retinol + NADP+ <=> Retinal + NADPH + H+ (R08379, EC 1.1.1.300). Catalysed by short-chain dehydrogenase/reductase 3: DHRS3 (113487888); retinol dehydrogenase 12: 113480412.
  7,8-Dihydrobiopterin => Tetrahydrobiopterin. Tetrahydrobiopterin + NADP+ <=> 7,8-Dihydrobiopterin + NADPH + H+ (R11765, EC 1.5.1.3). Catalysed by dihydrofolate reductase: DHFR.
  THF-polyglutamate => Tetrahydrofolate. THF-polyglutamate + (n-1) H2O <=> Tetrahydrofolate + (n-1) L-Glutamate (R04242, EC 3.4.19.9). Catalysed by gamma-glutamyl hydrolase: GGH (113476136).

Modules complete in this genome
  Ubiquinone biosynthesis, eukaryotes, 4-hydroxybenzoate + polyprenyl-PP => ubiquinone (M00128)
  Ascorbate biosynthesis, animals, glucose-1P => ascorbate (M00129)
  Adenine ribonucleotide biosynthesis, IMP => ADP,ATP (M00049)
  Pyrimidine ribonucleotide biosynthesis, UMP => UDP/UTP,CDP/CTP (M00052)
  C1-unit interconversion, eukaryotes (M00141)
  Glutathione biosynthesis, glutamate => glutathione (M00118)
  Tetrahydrobiopterin biosynthesis, GTP => BH4 (M00842)
  Molybdenum cofactor biosynthesis, GTP => molybdenum cofactor (M00880)
